Pathway: Metabolic pathways - Streptomyces malaysiensis subsp. malaysiensis DSM 4137 (part 1 of 10)
KEGG pathway smal01100
Organism: Streptomyces malaysiensis subsp. malaysiensis DSM 4137 (Prokaryotes > Bacteria > Actinomycetota > Streptomyces)
Derived from the reference map by orthology, which does not show that the pathway is active here.
Class: Pathway map

[Fatty acid biosynthesis, elongation (module M00083, complete in this genome)]
Step 1: Acetyl-[acyl-carrier protein] + Malonyl-[acyl-carrier protein] <=> Acetoacetyl-[acp]. Acetyl-[acyl-carrier protein] + Malonyl-[acyl-carrier protein] <=> Acetoacetyl-[acp] + CO2 + Acyl-carrier protein (R04355, EC 2.3.1.179). Catalysed by 3-oxoacyl-[acyl-carrier-protein] synthase II: SMALA_2385, SMALA_2904, SMALA_2909, SMALA_2910, SMALA_2912, SMALA_2913, SMALA_2914, SMALA_5805, SMALA_5807, SMALA_8112, SMALA_8113, SMALA_8114, SMALA_8115.
Step 2: Acetoacetyl-[acp] <=> (3R)-3-Hydroxybutanoyl-[acyl-carrier protein]. (3R)-3-Hydroxybutanoyl-[acyl-carrier protein] + NADP+ <=> Acetoacetyl-[acp] + NADPH + H+ (R04533, EC 1.1.1.100). Catalysed by 3-oxoacyl-[acyl-carrier protein] reductase: SMALA_0348, SMALA_0546, SMALA_0632, SMALA_1219, SMALA_1794, SMALA_2765, SMALA_2868, SMALA_2899, SMALA_4673, SMALA_5814, SMALA_7149, SMALA_8046, SMALA_8109, SMALA_8123, SMALA_8277.
Step 3: (3R)-3-Hydroxybutanoyl-[acyl-carrier protein] <=> But-2-enoyl-[acyl-carrier protein]. (3R)-3-Hydroxybutanoyl-[acyl-carrier protein] <=> But-2-enoyl-[acyl-carrier protein] + H2O (R04428, EC 4.2.1.59). Catalysed by 3-hydroxyacyl-[acyl-carrier-protein] dehydratase: SMALA_2900, SMALA_2901, SMALA_5812, SMALA_5813, SMALA_8110, SMALA_8111.
Step 4: But-2-enoyl-[acyl-carrier protein] <=> Butyryl-[acp]. Butyryl-[acp] + NAD+ <=> But-2-enoyl-[acyl-carrier protein] + NADH + H+ (R04429, EC 1.3.1.9). Catalysed by enoyl-[acyl-carrier protein] reductase II: SMALA_0835. Alternatively: Butyryl-[acp] + NADP+ <=> But-2-enoyl-[acyl-carrier protein] + NADPH + H+ (R04430, EC 1.3.1.104). Catalysed by enoyl-[acyl-carrier protein] reductase III: SMALA_2908.
Step 5: Butyryl-[acp] + Malonyl-[acyl-carrier protein] <=> 3-Oxohexanoyl-[acp]. Butyryl-[acp] + Malonyl-[acyl-carrier protein] <=> 3-Oxohexanoyl-[acp] + CO2 + Acyl-carrier protein (R04952, EC 2.3.1.179). Catalysed by 3-oxoacyl-[acyl-carrier-protein] synthase II: SMALA_2385, SMALA_2904, SMALA_2909, SMALA_2910, SMALA_2912, SMALA_2913, SMALA_2914, SMALA_5805, SMALA_5807, SMALA_8112, SMALA_8113, SMALA_8114, SMALA_8115.
Step 6: 3-Oxohexanoyl-[acp] <=> (3R)-3-Hydroxyhexanoyl-[acyl-carrier protein]. (3R)-3-Hydroxyhexanoyl-[acyl-carrier protein] + NADP+ <=> 3-Oxohexanoyl-[acp] + NADPH + H+ (R04953, EC 1.1.1.100). Catalysed by 3-oxoacyl-[acyl-carrier protein] reductase: SMALA_0348, SMALA_0546, SMALA_0632, SMALA_1219, SMALA_1794, SMALA_2765, SMALA_2868, SMALA_2899, SMALA_4673, SMALA_5814, SMALA_7149, SMALA_8046, SMALA_8109, SMALA_8123, SMALA_8277.
Step 7: (3R)-3-Hydroxyhexanoyl-[acyl-carrier protein] <=> trans-Hex-2-enoyl-[acp]. (3R)-3-Hydroxyhexanoyl-[acyl-carrier protein] <=> trans-Hex-2-enoyl-[acp] + H2O (R04954, EC 4.2.1.59). Catalysed by 3-hydroxyacyl-[acyl-carrier-protein] dehydratase: SMALA_2900, SMALA_2901, SMALA_5812, SMALA_5813, SMALA_8110, SMALA_8111.
Step 8: trans-Hex-2-enoyl-[acp] <=> Hexanoyl-[acp]. Hexanoyl-[acp] + NAD+ <=> trans-Hex-2-enoyl-[acp] + NADH + H+ (R04955, EC 1.3.1.9). Catalysed by enoyl-[acyl-carrier protein] reductase II: SMALA_0835. Alternatively: Hexanoyl-[acp] + NADP+ <=> trans-Hex-2-enoyl-[acp] + NADPH + H+ (R04956, EC 1.3.1.104). Catalysed by enoyl-[acyl-carrier protein] reductase III: SMALA_2908.
Step 9: Hexanoyl-[acp] + Malonyl-[acyl-carrier protein] <=> 3-Oxooctanoyl-[acp]. Hexanoyl-[acp] + Malonyl-[acyl-carrier protein] <=> 3-Oxooctanoyl-[acp] + CO2 + Acyl-carrier protein (R04957, EC 2.3.1.179). Catalysed by 3-oxoacyl-[acyl-carrier-protein] synthase II: SMALA_2385, SMALA_2904, SMALA_2909, SMALA_2910, SMALA_2912, SMALA_2913, SMALA_2914, SMALA_5805, SMALA_5807, SMALA_8112, SMALA_8113, SMALA_8114, SMALA_8115.
Step 10: 3-Oxooctanoyl-[acp] <=> (3R)-3-Hydroxyoctanoyl-[acyl-carrier protein]. (3R)-3-Hydroxyoctanoyl-[acyl-carrier protein] + NADP+ <=> 3-Oxooctanoyl-[acp] + NADPH + H+ (R04536, EC 1.1.1.100). Catalysed by 3-oxoacyl-[acyl-carrier protein] reductase: SMALA_0348, SMALA_0546, SMALA_0632, SMALA_1219, SMALA_1794, SMALA_2765, SMALA_2868, SMALA_2899, SMALA_4673, SMALA_5814, SMALA_7149, SMALA_8046, SMALA_8109, SMALA_8123, SMALA_8277.
Step 11: (3R)-3-Hydroxyoctanoyl-[acyl-carrier protein] <=> trans-Oct-2-enoyl-[acp]. (3R)-3-Hydroxyoctanoyl-[acyl-carrier protein] <=> trans-Oct-2-enoyl-[acp] + H2O (R04537, EC 4.2.1.59). Catalysed by 3-hydroxyacyl-[acyl-carrier-protein] dehydratase: SMALA_2900, SMALA_2901, SMALA_5812, SMALA_5813, SMALA_8110, SMALA_8111.
Step 12: trans-Oct-2-enoyl-[acp] <=> Octanoyl-[acp]. Octanoyl-[acp] + NAD+ <=> trans-Oct-2-enoyl-[acp] + NADH + H+ (R04958, EC 1.3.1.9). Catalysed by enoyl-[acyl-carrier protein] reductase II: SMALA_0835. Alternatively: Octanoyl-[acp] + NADP+ <=> trans-Oct-2-enoyl-[acp] + NADPH + H+ (R04959, EC 1.3.1.104). Catalysed by enoyl-[acyl-carrier protein] reductase III: SMALA_2908.
Step 13: Octanoyl-[acp] + Malonyl-[acyl-carrier protein] <=> 3-Oxodecanoyl-[acp]. Octanoyl-[acp] + Malonyl-[acyl-carrier protein] <=> 3-Oxodecanoyl-[acp] + CO2 + Acyl-carrier protein (R04960, EC 2.3.1.179). Catalysed by 3-oxoacyl-[acyl-carrier-protein] synthase II: SMALA_2385, SMALA_2904, SMALA_2909, SMALA_2910, SMALA_2912, SMALA_2913, SMALA_2914, SMALA_5805, SMALA_5807, SMALA_8112, SMALA_8113, SMALA_8114, SMALA_8115.
Step 14: 3-Oxodecanoyl-[acp] <=> (3R)-3-Hydroxydecanoyl-[acyl-carrier protein]. (3R)-3-Hydroxydecanoyl-[acyl-carrier protein] + NADP+ <=> 3-Oxodecanoyl-[acp] + NADPH (R04534, EC 1.1.1.100). Catalysed by 3-oxoacyl-[acyl-carrier protein] reductase: SMALA_0348, SMALA_0546, SMALA_0632, SMALA_1219, SMALA_1794, SMALA_2765, SMALA_2868, SMALA_2899, SMALA_4673, SMALA_5814, SMALA_7149, SMALA_8046, SMALA_8109, SMALA_8123, SMALA_8277.
Step 15: (3R)-3-Hydroxydecanoyl-[acyl-carrier protein] <=> trans-Dec-2-enoyl-[acp]. (3R)-3-Hydroxydecanoyl-[acyl-carrier protein] <=> trans-Dec-2-enoyl-[acp] + H2O (R04535, EC 4.2.1.59). Catalysed by 3-hydroxyacyl-[acyl-carrier-protein] dehydratase: SMALA_2900, SMALA_2901, SMALA_5812, SMALA_5813, SMALA_8110, SMALA_8111.
Step 16: trans-Dec-2-enoyl-[acp] <=> Decanoyl-[acp]. Decanoyl-[acp] + NAD+ <=> trans-Dec-2-enoyl-[acp] + NADH + H+ (R04961, EC 1.3.1.9). Catalysed by enoyl-[acyl-carrier protein] reductase II: SMALA_0835. Alternatively: Decanoyl-[acp] + NADP+ <=> trans-Dec-2-enoyl-[acp] + NADPH + H+ (R04962, EC 1.3.1.104). Catalysed by enoyl-[acyl-carrier protein] reductase III: SMALA_2908.
Step 17: Decanoyl-[acp] + Malonyl-[acyl-carrier protein] <=> 3-Oxododecanoyl-[acp]. Decanoyl-[acp] + Malonyl-[acyl-carrier protein] <=> 3-Oxododecanoyl-[acp] + CO2 + Acyl-carrier protein (R04963, EC 2.3.1.179). Catalysed by 3-oxoacyl-[acyl-carrier-protein] synthase II: SMALA_2385, SMALA_2904, SMALA_2909, SMALA_2910, SMALA_2912, SMALA_2913, SMALA_2914, SMALA_5805, SMALA_5807, SMALA_8112, SMALA_8113, SMALA_8114, SMALA_8115.
Step 18: 3-Oxododecanoyl-[acp] <=> (3R)-3-Hydroxydodecanoyl-[acyl-carrier protein]. (3R)-3-Hydroxydodecanoyl-[acyl-carrier protein] + NADP+ <=> 3-Oxododecanoyl-[acp] + NADPH + H+ (R04964, EC 1.1.1.100). Catalysed by 3-oxoacyl-[acyl-carrier protein] reductase: SMALA_0348, SMALA_0546, SMALA_0632, SMALA_1219, SMALA_1794, SMALA_2765, SMALA_2868, SMALA_2899, SMALA_4673, SMALA_5814, SMALA_7149, SMALA_8046, SMALA_8109, SMALA_8123, SMALA_8277.
Step 19: (3R)-3-Hydroxydodecanoyl-[acyl-carrier protein] <=> trans-Dodec-2-enoyl-[acp]. (3R)-3-Hydroxydodecanoyl-[acyl-carrier protein] <=> trans-Dodec-2-enoyl-[acp] + H2O (R04965, EC 4.2.1.59). Catalysed by 3-hydroxyacyl-[acyl-carrier-protein] dehydratase: SMALA_2900, SMALA_2901, SMALA_5812, SMALA_5813, SMALA_8110, SMALA_8111.
Step 20: trans-Dodec-2-enoyl-[acp] <=> Dodecanoyl-[acyl-carrier protein]. Dodecanoyl-[acyl-carrier protein] + NAD+ <=> trans-Dodec-2-enoyl-[acp] + NADH + H+ (R04724, EC 1.3.1.9). Catalysed by enoyl-[acyl-carrier protein] reductase II: SMALA_0835. Alternatively: Dodecanoyl-[acyl-carrier protein] + NADP+ <=> trans-Dodec-2-enoyl-[acp] + NADPH + H+ (R04725, EC 1.3.1.104). Catalysed by enoyl-[acyl-carrier protein] reductase III: SMALA_2908.
Step 21: Dodecanoyl-[acyl-carrier protein] + Malonyl-[acyl-carrier protein] <=> 3-Oxotetradecanoyl-[acp]. Dodecanoyl-[acyl-carrier protein] + Malonyl-[acyl-carrier protein] <=> 3-Oxotetradecanoyl-[acp] + CO2 + Acyl-carrier protein (R04726, EC 2.3.1.179). Catalysed by 3-oxoacyl-[acyl-carrier-protein] synthase II: SMALA_2385, SMALA_2904, SMALA_2909, SMALA_2910, SMALA_2912, SMALA_2913, SMALA_2914, SMALA_5805, SMALA_5807, SMALA_8112, SMALA_8113, SMALA_8114, SMALA_8115.
Step 22: 3-Oxotetradecanoyl-[acp] <=> (3R)-3-Hydroxytetradecanoyl-[acyl-carrier protein]. (3R)-3-Hydroxytetradecanoyl-[acyl-carrier protein] + NADP+ <=> 3-Oxotetradecanoyl-[acp] + NADPH + H+ (R04566, EC 1.1.1.100). Catalysed by 3-oxoacyl-[acyl-carrier protein] reductase: SMALA_0348, SMALA_0546, SMALA_0632, SMALA_1219, SMALA_1794, SMALA_2765, SMALA_2868, SMALA_2899, SMALA_4673, SMALA_5814, SMALA_7149, SMALA_8046, SMALA_8109, SMALA_8123, SMALA_8277.
Step 23: (3R)-3-Hydroxytetradecanoyl-[acyl-carrier protein] <=> trans-Tetradec-2-enoyl-[acp]. (3R)-3-Hydroxytetradecanoyl-[acyl-carrier protein] <=> trans-Tetradec-2-enoyl-[acp] + H2O (R04568, EC 4.2.1.59). Catalysed by 3-hydroxyacyl-[acyl-carrier-protein] dehydratase: SMALA_2900, SMALA_2901, SMALA_5812, SMALA_5813, SMALA_8110, SMALA_8111.
Step 24: trans-Tetradec-2-enoyl-[acp] <=> Tetradecanoyl-[acp]. Tetradecanoyl-[acp] + NAD+ <=> trans-Tetradec-2-enoyl-[acp] + NADH + H+ (R04966, EC 1.3.1.9). Catalysed by enoyl-[acyl-carrier protein] reductase II: SMALA_0835. Alternatively: Tetradecanoyl-[acp] + NADP+ <=> trans-Tetradec-2-enoyl-[acp] + NADPH + H+ (R04967, EC 1.3.1.104). Catalysed by enoyl-[acyl-carrier protein] reductase III: SMALA_2908.
Step 25: Tetradecanoyl-[acp] + Malonyl-[acyl-carrier protein] <=> 3-Oxohexadecanoyl-[acp]. Tetradecanoyl-[acp] + Malonyl-[acyl-carrier protein] <=> 3-Oxohexadecanoyl-[acp] + CO2 + Acyl-carrier protein (R04968, EC 2.3.1.179). Catalysed by 3-oxoacyl-[acyl-carrier-protein] synthase II: SMALA_2385, SMALA_2904, SMALA_2909, SMALA_2910, SMALA_2912, SMALA_2913, SMALA_2914, SMALA_5805, SMALA_5807, SMALA_8112, SMALA_8113, SMALA_8114, SMALA_8115.
Step 26: 3-Oxohexadecanoyl-[acp] <=> (3R)-3-Hydroxypalmitoyl-[acyl-carrier protein]. (3R)-3-Hydroxypalmitoyl-[acyl-carrier protein] + NADP+ <=> 3-Oxohexadecanoyl-[acp] + NADPH + H+ (R04543, EC 1.1.1.100). Catalysed by 3-oxoacyl-[acyl-carrier protein] reductase: SMALA_0348, SMALA_0546, SMALA_0632, SMALA_1219, SMALA_1794, SMALA_2765, SMALA_2868, SMALA_2899, SMALA_4673, SMALA_5814, SMALA_7149, SMALA_8046, SMALA_8109, SMALA_8123, SMALA_8277.
Step 27: (3R)-3-Hydroxypalmitoyl-[acyl-carrier protein] <=> trans-Hexadec-2-enoyl-[acp]. (3R)-3-Hydroxypalmitoyl-[acyl-carrier protein] <=> trans-Hexadec-2-enoyl-[acp] + H2O (R04544, EC 4.2.1.59). Catalysed by 3-hydroxyacyl-[acyl-carrier-protein] dehydratase: SMALA_2900, SMALA_2901, SMALA_5812, SMALA_5813, SMALA_8110, SMALA_8111.
Step 28: trans-Hexadec-2-enoyl-[acp] <=> Hexadecanoyl-[acp]. Hexadecanoyl-[acp] + NAD+ <=> trans-Hexadec-2-enoyl-[acp] + NADH + H+ (R04969, EC 1.3.1.9). Catalysed by enoyl-[acyl-carrier protein] reductase II: SMALA_0835. Alternatively: Hexadecanoyl-[acp] + NADP+ <=> trans-Hexadec-2-enoyl-[acp] + NADPH + H+ (R04970, EC 1.3.1.104). Catalysed by enoyl-[acyl-carrier protein] reductase III: SMALA_2908.

[beta-Oxidation (module M00087, complete in this genome)]
Step 1: Palmitoyl-CoA <=> trans-Hexadec-2-enoyl-CoA. Palmitoyl-CoA + FAD <=> trans-Hexadec-2-enoyl-CoA + FADH2 (R01279, EC 1.3.8.7, 1.3.8.8). Catalysed by acyl-CoA dehydrogenase: SMALA_1605, SMALA_2805, SMALA_6591.
Step 2: trans-Hexadec-2-enoyl-CoA <=> (S)-3-Hydroxyhexadecanoyl-CoA. (S)-3-Hydroxyhexadecanoyl-CoA <=> trans-Hexadec-2-enoyl-CoA + H2O (R04738, EC 4.2.1.17). Catalysed by enoyl-CoA hydratase: SMALA_0595, SMALA_0722, SMALA_0831, SMALA_1309, SMALA_3404, SMALA_5424, SMALA_7143, SMALA_7393; 3-hydroxyacyl-CoA dehydrogenase / enoyl-CoA hydratase / 3-hydroxybutyryl-CoA epimerase: SMALA_6310.
Step 3: (S)-3-Hydroxyhexadecanoyl-CoA <=> 3-Oxopalmitoyl-CoA. (S)-3-Hydroxyhexadecanoyl-CoA + NAD+ <=> 3-Oxopalmitoyl-CoA + NADH + H+ (R04737, EC 1.1.1.35). Catalysed by 3-hydroxyacyl-CoA dehydrogenase / enoyl-CoA hydratase / 3-hydroxybutyryl-CoA epimerase: SMALA_6310.
Step 4: 3-Oxopalmitoyl-CoA <=> Tetradecanoyl-CoA + Acetyl-CoA. Tetradecanoyl-CoA + Acetyl-CoA <=> CoA + 3-Oxopalmitoyl-CoA (R03991, EC 2.3.1.16). Catalysed by acetyl-CoA acyltransferase: SMALA_5889.
Step 5: Tetradecanoyl-CoA <=> trans-Tetradec-2-enoyl-CoA. Tetradecanoyl-CoA + FAD <=> trans-Tetradec-2-enoyl-CoA + FADH2 (R03990, EC 1.3.8.7, 1.3.8.8). Catalysed by acyl-CoA dehydrogenase: SMALA_1605, SMALA_2805, SMALA_6591.
Step 6: trans-Tetradec-2-enoyl-CoA <=> (S)-3-Hydroxytetradecanoyl-CoA. (S)-3-Hydroxytetradecanoyl-CoA <=> trans-Tetradec-2-enoyl-CoA + H2O (R04740, EC 4.2.1.17). Catalysed by enoyl-CoA hydratase: SMALA_0595, SMALA_0722, SMALA_0831, SMALA_1309, SMALA_3404, SMALA_5424, SMALA_7143, SMALA_7393; 3-hydroxyacyl-CoA dehydrogenase / enoyl-CoA hydratase / 3-hydroxybutyryl-CoA epimerase: SMALA_6310.
Step 7: (S)-3-Hydroxytetradecanoyl-CoA <=> 3-Oxotetradecanoyl-CoA. (S)-3-Hydroxytetradecanoyl-CoA + NAD+ <=> 3-Oxotetradecanoyl-CoA + NADH (R04739, EC 1.1.1.35). Catalysed by 3-hydroxyacyl-CoA dehydrogenase / enoyl-CoA hydratase / 3-hydroxybutyryl-CoA epimerase: SMALA_6310.
Step 8: 3-Oxotetradecanoyl-CoA <=> Lauroyl-CoA + Acetyl-CoA. Lauroyl-CoA + Acetyl-CoA <=> CoA + 3-Oxotetradecanoyl-CoA (R03858, EC 2.3.1.16). Catalysed by acetyl-CoA acyltransferase: SMALA_5889.
Step 9: Lauroyl-CoA <=> 2-trans-Dodecenoyl-CoA. Lauroyl-CoA + FAD <=> 2-trans-Dodecenoyl-CoA + FADH2 (R03857, EC 1.3.8.7, 1.3.8.8). Catalysed by acyl-CoA dehydrogenase: SMALA_1605, SMALA_2805, SMALA_6591.
Step 10: 2-trans-Dodecenoyl-CoA <=> (S)-3-Hydroxydodecanoyl-CoA. (S)-3-Hydroxydodecanoyl-CoA <=> 2-trans-Dodecenoyl-CoA + H2O (R04170, EC 4.2.1.17). Catalysed by enoyl-CoA hydratase: SMALA_0595, SMALA_0722, SMALA_0831, SMALA_1309, SMALA_3404, SMALA_5424, SMALA_7143, SMALA_7393; 3-hydroxyacyl-CoA dehydrogenase / enoyl-CoA hydratase / 3-hydroxybutyryl-CoA epimerase: SMALA_6310.
Step 11: (S)-3-Hydroxydodecanoyl-CoA <=> 3-Oxododecanoyl-CoA. (S)-3-Hydroxydodecanoyl-CoA + NAD+ <=> 3-Oxododecanoyl-CoA + NADH + H+ (R04741, EC 1.1.1.35). Catalysed by 3-hydroxyacyl-CoA dehydrogenase / enoyl-CoA hydratase / 3-hydroxybutyryl-CoA epimerase: SMALA_6310.
Step 12: 3-Oxododecanoyl-CoA <=> Decanoyl-CoA + Acetyl-CoA. Decanoyl-CoA + Acetyl-CoA <=> CoA + 3-Oxododecanoyl-CoA (R04742, EC 2.3.1.16). Catalysed by acetyl-CoA acyltransferase: SMALA_5889.
Step 13: Decanoyl-CoA <=> trans-Dec-2-enoyl-CoA. Decanoyl-CoA + FAD <=> trans-Dec-2-enoyl-CoA + FADH2 (R04754, EC 1.3.8.7, 1.3.8.8). Catalysed by acyl-CoA dehydrogenase: SMALA_1605, SMALA_2805, SMALA_6591.
Step 14: trans-Dec-2-enoyl-CoA <=> (S)-Hydroxydecanoyl-CoA. (S)-Hydroxydecanoyl-CoA <=> trans-Dec-2-enoyl-CoA + H2O (R04744, EC 4.2.1.17). Catalysed by enoyl-CoA hydratase: SMALA_0595, SMALA_0722, SMALA_0831, SMALA_1309, SMALA_3404, SMALA_5424, SMALA_7143, SMALA_7393; 3-hydroxyacyl-CoA dehydrogenase / enoyl-CoA hydratase / 3-hydroxybutyryl-CoA epimerase: SMALA_6310.
Step 15: (S)-Hydroxydecanoyl-CoA <=> 3-Oxodecanoyl-CoA. Reaction R04743. No gene is listed for this step.
Step 16: 3-Oxodecanoyl-CoA <=> Octanoyl-CoA + Acetyl-CoA. Octanoyl-CoA + Acetyl-CoA <=> CoA + 3-Oxodecanoyl-CoA (R03778, EC 2.3.1.16). Catalysed by acetyl-CoA acyltransferase: SMALA_5889.
Step 17: Octanoyl-CoA <=> trans-Oct-2-enoyl-CoA. Octanoyl-CoA + FAD <=> trans-Oct-2-enoyl-CoA + FADH2 (R03777, EC 1.3.8.7, 1.3.8.8). Catalysed by acyl-CoA dehydrogenase: SMALA_1605, SMALA_2805, SMALA_6591.
Step 18: trans-Oct-2-enoyl-CoA <=> (S)-3-Hydroxyoctanoyl-CoA. (S)-3-Hydroxyoctanoyl-CoA <=> trans-Oct-2-enoyl-CoA + H2O (R04746, EC 4.2.1.17). Catalysed by enoyl-CoA hydratase: SMALA_0595, SMALA_0722, SMALA_0831, SMALA_1309, SMALA_3404, SMALA_5424, SMALA_7143, SMALA_7393; 3-hydroxyacyl-CoA dehydrogenase / enoyl-CoA hydratase / 3-hydroxybutyryl-CoA epimerase: SMALA_6310.
Step 19: (S)-3-Hydroxyoctanoyl-CoA <=> 3-Oxooctanoyl-CoA. (S)-3-Hydroxyoctanoyl-CoA + NAD+ <=> 3-Oxooctanoyl-CoA + NADH + H+ (R04745, EC 1.1.1.35). Catalysed by 3-hydroxyacyl-CoA dehydrogenase / enoyl-CoA hydratase / 3-hydroxybutyryl-CoA epimerase: SMALA_6310.
Step 20: 3-Oxooctanoyl-CoA <=> Hexanoyl-CoA + Acetyl-CoA. Hexanoyl-CoA + Acetyl-CoA <=> CoA + 3-Oxooctanoyl-CoA (R04747, EC 2.3.1.16). Catalysed by acetyl-CoA acyltransferase: SMALA_5889.
Step 21: Hexanoyl-CoA <=> trans-Hex-2-enoyl-CoA. Hexanoyl-CoA + FAD <=> trans-Hex-2-enoyl-CoA + FADH2 (R04751, EC 1.3.8.7, 1.3.8.8). Catalysed by acyl-CoA dehydrogenase: SMALA_1605, SMALA_2805, SMALA_6591.
Step 22: trans-Hex-2-enoyl-CoA <=> (S)-Hydroxyhexanoyl-CoA. (S)-Hydroxyhexanoyl-CoA <=> trans-Hex-2-enoyl-CoA + H2O (R04749, EC 4.2.1.17). Catalysed by enoyl-CoA hydratase: SMALA_0595, SMALA_0722, SMALA_0831, SMALA_1309, SMALA_3404, SMALA_5424, SMALA_7143, SMALA_7393; 3-hydroxyacyl-CoA dehydrogenase / enoyl-CoA hydratase / 3-hydroxybutyryl-CoA epimerase: SMALA_6310.
Step 23: (S)-Hydroxyhexanoyl-CoA <=> 3-Oxohexanoyl-CoA. (S)-Hydroxyhexanoyl-CoA + NAD+ <=> 3-Oxohexanoyl-CoA + NADH + H+ (R04748, EC 1.1.1.35). Catalysed by 3-hydroxyacyl-CoA dehydrogenase / enoyl-CoA hydratase / 3-hydroxybutyryl-CoA epimerase: SMALA_6310.
Step 24: 3-Oxohexanoyl-CoA <=> Butanoyl-CoA + Acetyl-CoA. Acetyl-CoA + Butanoyl-CoA <=> CoA + 3-Oxohexanoyl-CoA (R01177, EC 2.3.1.16, 2.3.1.9). Catalysed by acetyl-CoA C-acetyltransferase: SMALA_0719, SMALA_2274, SMALA_3193, SMALA_5345, SMALA_6309, SMALA_7151; acetyl-CoA acyltransferase: SMALA_5889.
Step 25: Butanoyl-CoA <=> Crotonoyl-CoA. Butanoyl-CoA + FAD <=> FADH2 + Crotonoyl-CoA (R01175, EC 1.3.8.7). Catalysed by acyl-CoA dehydrogenase: SMALA_1605, SMALA_2805, SMALA_6591.
Step 26: Crotonoyl-CoA <=> (S)-3-Hydroxybutanoyl-CoA. (S)-3-Hydroxybutanoyl-CoA <=> Crotonoyl-CoA + H2O (R03026, EC 4.2.1.150, 4.2.1.17). Catalysed by enoyl-CoA hydratase: SMALA_0595, SMALA_0722, SMALA_0831, SMALA_1309, SMALA_3404, SMALA_5424, SMALA_7143, SMALA_7393; short-chain-enoyl-CoA hydratase: SMALA_1310; 3-hydroxyacyl-CoA dehydrogenase / enoyl-CoA hydratase / 3-hydroxybutyryl-CoA epimerase: SMALA_6310.
Step 27: (S)-3-Hydroxybutanoyl-CoA <=> Acetoacetyl-CoA. (S)-3-Hydroxybutanoyl-CoA + NAD+ <=> Acetoacetyl-CoA + NADH + H+ (R01975, EC 1.1.1.35). Catalysed by 3-hydroxyacyl-CoA dehydrogenase / enoyl-CoA hydratase / 3-hydroxybutyryl-CoA epimerase: SMALA_6310.
Step 28: Acetoacetyl-CoA <=> Acetyl-CoA. 2 Acetyl-CoA <=> CoA + Acetoacetyl-CoA (R00238, EC 2.3.1.16, 2.3.1.9). Catalysed by acetyl-CoA C-acetyltransferase: SMALA_0719, SMALA_2274, SMALA_3193, SMALA_5345, SMALA_6309, SMALA_7151; acetyl-CoA acyltransferase: SMALA_5889.

[Citrate cycle (TCA cycle, Krebs cycle) (module M00009, complete in this genome)]
Step 1: Acetyl-CoA + Oxaloacetate <=> Citrate. Citrate + CoA <=> Acetyl-CoA + H2O + Oxaloacetate (R00351, EC 2.3.3.1). Catalysed by citrate synthase: SMALA_2757, SMALA_3402, SMALA_8461.
Step 2: Citrate <=> Isocitrate. Citrate <=> cis-Aconitate + H2O (R01325, EC 4.2.1.3). Catalysed by aconitate hydratase: SMALA_5871. Then: Isocitrate <=> cis-Aconitate + H2O (R01900, EC 4.2.1.3). Catalysed by aconitate hydratase: SMALA_5871. Alternatively: Citrate <=> Isocitrate (R01324, EC 4.2.1.3). Catalysed by aconitate hydratase: SMALA_5871.
Step 3: Isocitrate <=> 2-Oxoglutarate. Isocitrate + NADP+ <=> Oxalosuccinate + NADPH + H+ (R01899, EC 1.1.1.42). Catalysed by isocitrate dehydrogenase: SMALA_6408, SMALA_8462. Then: Oxalosuccinate <=> 2-Oxoglutarate + CO2 (R00268, EC 1.1.1.42). Catalysed by isocitrate dehydrogenase: SMALA_6408, SMALA_8462. Alternatively: Isocitrate + NADP+ <=> 2-Oxoglutarate + CO2 + NADPH + H+ (R00267, EC 1.1.1.42). Catalysed by isocitrate dehydrogenase: SMALA_6408, SMALA_8462.
Step 4: 2-Oxoglutarate + Enzyme N6-(lipoyl)lysine => [Dihydrolipoyllysine-residue succinyltransferase] S-succinyldihydrolipoyllysine. 2-Oxoglutarate + Thiamin diphosphate <=> 3-Carboxy-1-hydroxypropyl-ThPP + CO2 (R00621, EC 1.2.4.2). Catalysed by multifunctional 2-oxoglutarate metabolism enzyme: SMALA_5249. Then: 3-Carboxy-1-hydroxypropyl-ThPP + Enzyme N6-(lipoyl)lysine <=> [Dihydrolipoyllysine-residue succinyltransferase] S-succinyldihydrolipoyllysine + Thiamin diphosphate (R03316, EC 1.2.4.2). Catalysed by multifunctional 2-oxoglutarate metabolism enzyme: SMALA_5249. Alternatively: 2-Oxoglutarate + Enzyme N6-(lipoyl)lysine <=> [Dihydrolipoyllysine-residue succinyltransferase] S-succinyldihydrolipoyllysine + CO2 (R01700, EC 1.2.4.2). Catalysed by multifunctional 2-oxoglutarate metabolism enzyme: SMALA_5249.
Step 5: [Dihydrolipoyllysine-residue succinyltransferase] S-succinyldihydrolipoyllysine => Succinyl-CoA + Enzyme N6-(dihydrolipoyl)lysine. Succinyl-CoA + Enzyme N6-(dihydrolipoyl)lysine <=> CoA + [Dihydrolipoyllysine-residue succinyltransferase] S-succinyldihydrolipoyllysine (R02570, EC 2.3.1.61). Catalysed by 2-oxoglutarate dehydrogenase E2 component (dihydrolipoamide succinyltransferase): SMALA_0076; multifunctional 2-oxoglutarate metabolism enzyme: SMALA_5249.
Step 6: Enzyme N6-(dihydrolipoyl)lysine <=> Enzyme N6-(lipoyl)lysine. Enzyme N6-(dihydrolipoyl)lysine + NAD+ <=> Enzyme N6-(lipoyl)lysine + NADH + H+ (R07618, EC 1.8.1.4). Catalysed by dihydrolipoyl dehydrogenase: SMALA_2103, SMALA_7386.
- Alternative to steps 4-5: 2-Oxoglutarate <=> Succinyl-CoA. 2 Reduced ferredoxin + Succinyl-CoA + CO2 + 2 H+ <=> 2 Oxidized ferredoxin + 2-Oxoglutarate + CoA (R01197, EC 1.2.7.11, 1.2.7.3). Catalysed by 2-oxoglutarate/2-oxoacid ferredoxin oxidoreductase subunit alpha: SMALA_4390; 2-oxoglutarate/2-oxoacid ferredoxin oxidoreductase subunit beta: SMALA_4389.
Step 7: Succinyl-CoA <=> Succinate. ATP + Succinate + CoA <=> ADP + Orthophosphate + Succinyl-CoA (R00405, EC 6.2.1.5). Catalysed by succinyl-CoA synthetase alpha subunit: SMALA_3341, SMALA_6215; succinyl-CoA synthetase beta subunit: SMALA_3342, SMALA_6214.
Step 8: Succinate <=> Fumarate. Quinone + Succinate <=> Hydroquinone + Fumarate (R02164, EC 1.3.5.1). Catalysed by succinate dehydrogenase flavoprotein subunit: SMALA_0483, SMALA_3303, SMALA_5046; succinate dehydrogenase iron-sulfur subunit: SMALA_0484, SMALA_3304, SMALA_5045; succinate dehydrogenase cytochrome b subunit: SMALA_0482, SMALA_3301; succinate dehydrogenase membrane anchor subunit: SMALA_3302.
Step 9: Fumarate <=> (S)-Malate. (S)-Malate <=> Fumarate + H2O (R01082, EC 4.2.1.2). Catalysed by fumarate hydratase, class I: SMALA_4921; fumarate hydratase, class II: SMALA_0148, SMALA_4910.
Step 10: (S)-Malate <=> Oxaloacetate. (S)-Malate + NAD+ <=> Oxaloacetate + NADH + H+ (R00342, EC 1.1.1.37). Catalysed by malate dehydrogenase: SMALA_3333.

[Pentose phosphate pathway (Pentose phosphate cycle) (module M00004, complete in this genome)]
Step 1: beta-D-Glucose 6-phosphate <=> D-Glucono-1,5-lactone 6-phosphate. beta-D-Glucose 6-phosphate + NADP+ <=> D-Glucono-1,5-lactone 6-phosphate + NADPH + H+ (R02736, EC 1.1.1.363, 1.1.1.49). Catalysed by glucose-6-phosphate 1-dehydrogenase: SMALA_1880, SMALA_6260. Alternatively: beta-D-Glucose 6-phosphate + NAD+ <=> D-Glucono-1,5-lactone 6-phosphate + NADH + H+ (R10907, EC 1.1.1.363). Catalysed by glucose-6-phosphate 1-dehydrogenase: SMALA_1880, SMALA_6260.
Step 2: D-Glucono-1,5-lactone 6-phosphate <=> 6-Phospho-D-gluconate. D-Glucono-1,5-lactone 6-phosphate + H2O <=> 6-Phospho-D-gluconate (R02035, EC 3.1.1.31). Catalysed by 6-phosphogluconolactonase: SMALA_1882.
Step 3: 6-Phospho-D-gluconate <=> D-Ribulose 5-phosphate. 6-Phospho-D-gluconate + NADP+ <=> D-Ribulose 5-phosphate + CO2 + NADPH + H+ (R01528, EC 1.1.1.44). Catalysed by 6-phosphogluconate dehydrogenase: SMALA_3901, SMALA_6259, SMALA_7309. Alternatively: 6-Phospho-D-gluconate + NAD+ <=> D-Ribulose 5-phosphate + CO2 + NADH + H+ (R10221, EC 1.1.1.343). Catalysed by 6-phosphogluconate dehydrogenase: SMALA_3901, SMALA_6259, SMALA_7309.
Step 4: D-Ribulose 5-phosphate <=> D-Xylulose 5-phosphate (R01529, EC 5.1.3.1). Catalysed by ribulose-phosphate 3-epimerase: SMALA_6551.
Step 5: From the product of step 3: D-Ribulose 5-phosphate <=> D-Ribose 5-phosphate. D-Ribose 5-phosphate <=> D-Ribulose 5-phosphate (R01056, EC 5.3.1.6). Catalysed by ribose 5-phosphate isomerase B: SMALA_1061, SMALA_2629, SMALA_4773, SMALA_5999, SMALA_7811.
Step 6: D-Ribose 5-phosphate + D-Xylulose 5-phosphate <=> Sedoheptulose 7-phosphate + D-Glyceraldehyde 3-phosphate. Sedoheptulose 7-phosphate + D-Glyceraldehyde 3-phosphate <=> D-Ribose 5-phosphate + D-Xylulose 5-phosphate (R01641, EC 2.2.1.1). Catalysed by transketolase: SMALA_1403, SMALA_1404, SMALA_1878, SMALA_6258, SMALA_7134.
Step 7: Sedoheptulose 7-phosphate + D-Glyceraldehyde 3-phosphate <=> D-Erythrose 4-phosphate + D-Fructose 6-phosphate (R08575, EC 2.2.1.2). Catalysed by transaldolase: SMALA_1879.
Step 8: D-Erythrose 4-phosphate + D-Xylulose 5-phosphate <=> D-Fructose 6-phosphate + D-Glyceraldehyde 3-phosphate. D-Fructose 6-phosphate + D-Glyceraldehyde 3-phosphate <=> D-Erythrose 4-phosphate + D-Xylulose 5-phosphate (R01067, EC 2.2.1.1). Catalysed by transketolase: SMALA_1403, SMALA_1404, SMALA_1878, SMALA_6258, SMALA_7134.
Step 9: D-Fructose 6-phosphate <=> alpha-D-Glucose 6-phosphate. alpha-D-Glucose 6-phosphate <=> D-Fructose 6-phosphate (R13199, EC 5.3.1.9). Catalysed by glucose-6-phosphate isomerase: SMALA_1883.
Step 10: alpha-D-Glucose 6-phosphate <=> beta-D-Glucose 6-phosphate (R02739, EC 5.3.1.9). Catalysed by glucose-6-phosphate isomerase: SMALA_1883.

[Valine/isoleucine biosynthesis, pyruvate => valine / 2-oxobutanoate => isoleucine (module M00019, complete in this genome)]
Step 1: Pyruvate <=> (S)-2-Acetolactate. (S)-2-Acetolactate + CO2 <=> 2 Pyruvate (R00226, EC 2.2.1.6). Catalysed by acetolactate synthase I/II/III large subunit: SMALA_1383, SMALA_5481, SMALA_5589, SMALA_7986; acetolactate synthase I/III small subunit: SMALA_5482.
Step 2: (S)-2-Acetolactate <=> 3-Hydroxy-3-methyl-2-oxobutanoic acid (R05071, EC 1.1.1.86). Catalysed by ketol-acid reductoisomerase: SMALA_5483.
Step 3: 3-Hydroxy-3-methyl-2-oxobutanoic acid => (R)-2,3-Dihydroxy-3-methylbutanoate. (R)-2,3-Dihydroxy-3-methylbutanoate + NADP+ <=> 3-Hydroxy-3-methyl-2-oxobutanoic acid + NADPH + H+ (R04440, EC 1.1.1.86). Catalysed by ketol-acid reductoisomerase: SMALA_5483.
- Alternative to steps 2-3: (S)-2-Acetolactate => (R)-2,3-Dihydroxy-3-methylbutanoate. (R)-2,3-Dihydroxy-3-methylbutanoate + NADP+ <=> (S)-2-Acetolactate + NADPH + H+ (R04439, EC 1.1.1.86). Catalysed by ketol-acid reductoisomerase: SMALA_5483.
Step 4: (R)-2,3-Dihydroxy-3-methylbutanoate <=> 3-Methyl-2-oxobutanoic acid. (R)-2,3-Dihydroxy-3-methylbutanoate <=> 3-Methyl-2-oxobutanoic acid + H2O (R04441, EC 4.2.1.9). Catalysed by dihydroxy-acid dehydratase: SMALA_3642, SMALA_4284.
Step 5: 3-Methyl-2-oxobutanoic acid <=> L-Valine. L-Valine + 2-Oxoglutarate <=> 3-Methyl-2-oxobutanoic acid + L-Glutamate (R01214, EC 2.6.1.42). Catalysed by branched-chain amino acid aminotransferase: SMALA_5499, SMALA_6473.
Step 6: New starting compound: 2-Oxobutanoate <=> (S)-2-Aceto-2-hydroxybutanoate. Pyruvate + 2-Oxobutanoate <=> (S)-2-Aceto-2-hydroxybutanoate + CO2 (R08648, EC 2.2.1.6). Catalysed by acetolactate synthase I/II/III large subunit: SMALA_1383, SMALA_5481, SMALA_5589, SMALA_7986; acetolactate synthase I/III small subunit: SMALA_5482.
Step 7: (S)-2-Aceto-2-hydroxybutanoate <=> (R)-3-Hydroxy-3-methyl-2-oxopentanoate (R05069, EC 1.1.1.86). Catalysed by ketol-acid reductoisomerase: SMALA_5483.
Step 8: (R)-3-Hydroxy-3-methyl-2-oxopentanoate => (R)-2,3-Dihydroxy-3-methylpentanoate. (R)-2,3-Dihydroxy-3-methylpentanoate + NADP+ <=> (R)-3-Hydroxy-3-methyl-2-oxopentanoate + NADPH + H+ (R05068, EC 1.1.1.86). Catalysed by ketol-acid reductoisomerase: SMALA_5483.
Step 9: (R)-2,3-Dihydroxy-3-methylpentanoate <=> (S)-3-Methyl-2-oxopentanoic acid. (R)-2,3-Dihydroxy-3-methylpentanoate <=> (S)-3-Methyl-2-oxopentanoic acid + H2O (R05070, EC 4.2.1.9). Catalysed by dihydroxy-acid dehydratase: SMALA_3642, SMALA_4284.
Step 10: (S)-3-Methyl-2-oxopentanoic acid <=> L-Isoleucine. L-Isoleucine + 2-Oxoglutarate <=> (S)-3-Methyl-2-oxopentanoic acid + L-Glutamate (R02199, EC 2.6.1.42). Catalysed by branched-chain amino acid aminotransferase: SMALA_5499, SMALA_6473.

[De novo purine biosynthesis, PRPP + glutamine => IMP (module M00048, complete in this genome)]
Step 1: 5-Phospho-alpha-D-ribose 1-diphosphate + L-Glutamine <=> 5-Phosphoribosylamine. 5-Phosphoribosylamine + Diphosphate + L-Glutamate <=> L-Glutamine + 5-Phospho-alpha-D-ribose 1-diphosphate + H2O (R01072, EC 2.4.2.14). Catalysed by amidophosphoribosyltransferase: SMALA_4132.
Step 2: 5-Phosphoribosylamine <=> 5'-Phosphoribosylglycinamide. ATP + 5-Phosphoribosylamine + Glycine <=> ADP + Orthophosphate + 5'-Phosphoribosylglycinamide (R04144, EC 6.3.4.13). Catalysed by phosphoribosylamine---glycine ligase: SMALA_4120.
Step 3: 5'-Phosphoribosylglycinamide <=> 5'-Phosphoribosyl-N-formylglycinamide. 10-Formyltetrahydrofolate + 5'-Phosphoribosylglycinamide <=> Tetrahydrofolate + 5'-Phosphoribosyl-N-formylglycinamide (R04325, EC 2.1.2.2). Catalysed by phosphoribosylglycinamide formyltransferase 1: SMALA_3338.
Step 4: 5'-Phosphoribosyl-N-formylglycinamide <=> 2-(Formamido)-N1-(5'-phosphoribosyl)acetamidine. ATP + 5'-Phosphoribosyl-N-formylglycinamide + L-Glutamine + H2O <=> ADP + Orthophosphate + 2-(Formamido)-N1-(5'-phosphoribosyl)acetamidine + L-Glutamate (R04463, EC 6.3.5.3). Catalysed by phosphoribosylformylglycinamidine synthase subunit PurS: SMALA_4127; phosphoribosylformylglycinamidine synthase subunit PurQ / glutaminase: SMALA_4128; phosphoribosylformylglycinamidine synthase subunit PurL: SMALA_4129.
Step 5: 2-(Formamido)-N1-(5'-phosphoribosyl)acetamidine <=> Aminoimidazole ribotide. ATP + 2-(Formamido)-N1-(5'-phosphoribosyl)acetamidine <=> ADP + Orthophosphate + Aminoimidazole ribotide (R04208, EC 6.3.3.1). Catalysed by phosphoribosylformylglycinamidine cyclo-ligase: SMALA_4133.
Step 6: Aminoimidazole ribotide <=> 5-Carboxyamino-1-(5-phospho-D-ribosyl)imidazole. ATP + Aminoimidazole ribotide + HCO3- <=> ADP + Orthophosphate + 5-Carboxyamino-1-(5-phospho-D-ribosyl)imidazole (R07404, EC 6.3.4.18). Catalysed by 5-(carboxyamino)imidazole ribonucleotide synthase: SMALA_3158.
Step 7: 5-Carboxyamino-1-(5-phospho-D-ribosyl)imidazole <=> 1-(5-Phospho-D-ribosyl)-5-amino-4-imidazolecarboxylate (R07405, EC 5.4.99.18). Catalysed by 5-(carboxyamino)imidazole ribonucleotide mutase: SMALA_3157.
